# Pantothenate and CoA biosynthesis - Sagittula sp. P11
KEGG pathway sagu00770
Organism: Sagittula sp. P11 (Prokaryotes > Bacteria > Alphaproteobacteria > Sagittula)
Projected from a reference pathway through KEGG orthologs, so not all of it need apply to this organism.
Class: Metabolism > Metabolism of cofactors and vitamins

Coenzyme A biosynthesis, pantothenate => CoA (module M00120, complete in this genome)
(1) Pantothenate => D-4'-Phosphopantothenate. ATP + Pantothenate <=> ADP + D-4'-Phosphopantothenate (R03018, EC 2.7.1.33). Catalysed by type III pantothenate kinase: CDO87_18985.
(2) D-4'-Phosphopantothenate => (R)-4'-Phosphopantothenoyl-L-cysteine. CTP + D-4'-Phosphopantothenate + L-Cysteine <=> CMP + Diphosphate + (R)-4'-Phosphopantothenoyl-L-cysteine (R04231, EC 6.3.2.5). Catalysed by phosphopantothenoylcysteine decarboxylase / phosphopantothenate---cysteine ligase: CDO87_11800.
(3) (R)-4'-Phosphopantothenoyl-L-cysteine => Pantetheine 4'-phosphate. (R)-4'-Phosphopantothenoyl-L-cysteine <=> Pantetheine 4'-phosphate + CO2 (R03269, EC 4.1.1.36). Catalysed by phosphopantothenoylcysteine decarboxylase / phosphopantothenate---cysteine ligase: CDO87_11800.
(4) Pantetheine 4'-phosphate <=> Dephospho-CoA. ATP + Pantetheine 4'-phosphate <=> Diphosphate + Dephospho-CoA (R03035, EC 2.7.7.3). Catalysed by pantetheine-phosphate adenylyltransferase: CDO87_18610.
(5) Dephospho-CoA => CoA. ATP + Dephospho-CoA <=> ADP + CoA (R00130, EC 2.7.1.24). Catalysed by dephospho-CoA kinase: coaE (CDO87_10245).

Pyrimidine degradation, uracil => beta-alanine, thymine => 3-aminoisobutanoate (module M00046, complete in this genome)
(1) Uracil <=> 5,6-Dihydrouracil. 5,6-Dihydrouracil + NAD+ <=> Uracil + NADH + H+ (R00977, EC 1.3.1.1). Catalysed by dihydropyrimidine dehydrogenase (NAD+) subunit PreT: CDO87_14080; dihydropyrimidine dehydrogenase (NAD+) subunit PreA: CDO87_14075.
(2) 5,6-Dihydrouracil => 3-Ureidopropionate. 5,6-Dihydrouracil + H2O <=> 3-Ureidopropionate (R02269, EC 3.5.2.2). Catalysed by dihydropyrimidinase: hydA (CDO87_14040), hydA (CDO87_00290).
(3) 3-Ureidopropionate => beta-Alanine. 3-Ureidopropionate + H2O <=> beta-Alanine + CO2 + Ammonia (R00905, EC 3.5.1.6). Catalysed by beta-ureidopropionase / N-carbamoyl-L-amino-acid hydrolase: CDO87_02770, CDO87_14060.
(4) New starting compound: Thymine => (R)-5,6-Dihydrothymine. (R)-5,6-Dihydrothymine + NAD+ <=> Thymine + NADH + H+ (R11026, EC 1.3.1.1). Catalysed by dihydropyrimidine dehydrogenase (NAD+) subunit PreT: CDO87_14080; dihydropyrimidine dehydrogenase (NAD+) subunit PreA: CDO87_14075.
(5) (R)-5,6-Dihydrothymine => (R)-3-Ureidoisobutyrate. (R)-5,6-Dihydrothymine + H2O <=> (R)-3-Ureidoisobutyrate (R03055, EC 3.5.2.2). Catalysed by dihydropyrimidinase: hydA.
(6) (R)-3-Ureidoisobutyrate => (R)-3-Amino-2-methylpropanoate. (R)-3-Ureidoisobutyrate + H2O <=> (R)-3-Amino-2-methylpropanoate + CO2 + Ammonia (R04666, EC 3.5.1.6). Catalysed by beta-ureidopropionase / N-carbamoyl-L-amino-acid hydrolase: CDO87_02770, CDO87_14060.

Pantothenate biosynthesis, valine/L-aspartate => pantothenate (module M00119, partly present)
(1) L-Valine <=> 3-Methyl-2-oxobutanoic acid. L-Valine + 2-Oxoglutarate <=> 3-Methyl-2-oxobutanoic acid + L-Glutamate (R01214, EC 2.6.1.42). Catalysed by branched-chain amino acid aminotransferase: CDO87_04640, CDO87_05125.
(2) 3-Methyl-2-oxobutanoic acid => 2-Dehydropantoate. 5,10-Methylenetetrahydrofolate + 3-Methyl-2-oxobutanoic acid + H2O <=> Tetrahydrofolate + 2-Dehydropantoate (R01226, EC 2.1.2.11). Catalysed by 3-methyl-2-oxobutanoate hydroxymethyltransferase: panB (CDO87_12785), panB (CDO87_23725).
(3) 2-Dehydropantoate <=> (R)-Pantoate. (R)-Pantoate + NADP+ <=> 2-Dehydropantoate + NADPH + H+ (R02472, EC 1.1.1.169). Catalysed by 2-dehydropantoate 2-reductase: CDO87_10660, CDO87_02390.
(4) New starting compound: L-Aspartate => beta-Alanine. Reaction R00489. No gene is listed for this step.
(5) (R)-Pantoate + beta-Alanine => Pantothenate. ATP + (R)-Pantoate + beta-Alanine <=> AMP + Diphosphate + Pantothenate (R02473, EC 6.3.2.1). Catalysed by pantoate--beta-alanine ligase: CDO87_12790, CDO87_23720.

Further reactions
3-Aminopropanal => beta-Alanine. 3-Aminopropanal + NAD+ + H2O <=> beta-Alanine + NADH + H+ (R00904, EC 1.2.1.3). Catalysed by aldehyde dehydrogenase (NAD+): CDO87_04795, CDO87_20870.
Pantetheine 4'-phosphate <=> Dephospho-CoA. Dephospho-CoA + H2O <=> Pantetheine 4'-phosphate + AMP (R03036, EC 3.6.1.9). Catalysed by nucleoside triphosphate diphosphatase: CDO87_01295.
CoA + Apo-[acyl-carrier protein] => Acyl-carrier protein + Adenosine 3',5'-bisphosphate. CoA + Apo-[acyl-carrier protein] <=> Adenosine 3',5'-bisphosphate + Acyl-carrier protein (R01625, EC 2.7.8.7). Catalysed by holo-[acyl-carrier protein] synthase: CDO87_06460.
Pyruvate => (S)-2-Acetolactate. (S)-2-Acetolactate + CO2 <=> 2 Pyruvate (R00226, EC 2.2.1.6). Catalysed by acetolactate synthase I/II/III large subunit: CDO87_26100, CDO87_02435, CDO87_20545, CDO87_18550; acetolactate synthase I/III small subunit: CDO87_20535.
(S)-2-Acetolactate => (R)-2,3-Dihydroxy-3-methylbutanoate. (R)-2,3-Dihydroxy-3-methylbutanoate + NADP+ <=> (S)-2-Acetolactate + NADPH + H+ (R04439, EC 1.1.1.86). Catalysed by ketol-acid reductoisomerase: CDO87_01515.
(R)-2,3-Dihydroxy-3-methylbutanoate => 3-Methyl-2-oxobutanoic acid. (R)-2,3-Dihydroxy-3-methylbutanoate <=> 3-Methyl-2-oxobutanoic acid + H2O (R04441, EC 4.2.1.9). Catalysed by dihydroxy-acid dehydratase: CDO87_25825, ilvD (CDO87_09330).
Pantetheine => Pantetheine 4'-phosphate. ATP + Pantetheine <=> ADP + Pantetheine 4'-phosphate (R02971, EC 2.7.1.33). Catalysed by type III pantothenate kinase: CDO87_18985.
N-((R)-Pantothenoyl)-L-cysteine => (R)-4'-Phosphopantothenoyl-L-cysteine. ATP + N-((R)-Pantothenoyl)-L-cysteine <=> ADP + (R)-4'-Phosphopantothenoyl-L-cysteine (R04391, EC 2.7.1.33). Catalysed by type III pantothenate kinase: CDO87_18985.

Modules complete in this genome
Valine/isoleucine biosynthesis, pyruvate => valine / 2-oxobutanoate => isoleucine (M00019)
Pyrimidine degradation, uracil => beta-alanine, thymine => 3-aminoisobutanoate (M00046)
Coenzyme A biosynthesis, pantothenate => CoA (M00120)
